One subsystem of Path2Models BMID000000141380, a genome-scale metabolic model of Granulicella tundricola MP5ACTX9: 7 reactions and 8 genes.
The model assigns no subsystems; reactions are grouped by the KEGG pathway of their KEGG reaction, so a group may be only a fragment of its pathway. Arrows are two-way because the pipeline did not curate directions.

1. Acetyl-CoA:acetyl-CoA C-acetyltransferase, EC 2.3.1.16, 2.3.1.9
   CoA + acetoacetyl-CoA(4-) <-> 2 acetyl-CoA(4-)  (intracellular)
   Genes: AciX9_1021

2. 2-Oxoadipate:lipoamde 2-oxidoreductase(decarboxylating and acceptor-succinylating), EC 1.2.4.2
   2 H(+) + 2-oxoadipate(2-) + Enzyme N6-(lipoyl)lysine <-> CO(2) + [Dihydrolipoyllysine-residue succinyltransferase] S-glutaryldihydrolipoyllysine  (intracellular)
   Genes: AciX9_2785

3. Glutaryl-CoA:dihydrolipoamide S-succinyltransferase, EC 2.3.1.61
   dihydrolipoylprotein + glutaryl-CoA(5-) <-> CoA + [Dihydrolipoyllysine-residue succinyltransferase] S-glutaryldihydrolipoyllysine  (intracellular)
   Genes: AciX9_0024

4. (S)-3-Hydroxybutanoyl-CoA hydro-lyase, EC 4.2.1.-, 4.2.1.116, 4.2.1.17, 4.2.1.55
   H2O + crotonoyl-CoA(4-) <-> (S)-3-hydroxybutanoyl-CoA(4-)  (intracellular)
   Genes: AciX9_2966

5. (S)-3-Hydroxybutanoyl-CoA:NAD+ oxidoreductase, EC 1.1.1.157, 1.1.1.211, 1.1.1.35
   H(+) + NADH(2-) + acetoacetyl-CoA(4-) <-> (S)-3-hydroxybutanoyl-CoA(4-) + NAD(+)  (intracellular)
   Genes: AciX9_2143 or AciX9_1202

6. 4-Trimethylammoniobutanal:NAD+ 1-oxidoreductase, EC 1.2.1.3, 1.2.1.47
   H2O + NAD(+) + 4-trimethylammoniobutanal <-> 2 H(+) + NADH(2-) + 4-(trimethylammonio)butanoate  (intracellular)
   Genes: AciX9_2779

7. Butanoyl-CoA:(acceptor) 2,3-oxidoreductase, EC 1.3.1.44, 1.3.8.1, 1.3.99.2
   H(+) + NADH(2-) + crotonoyl-CoA(4-) <-> butanoyl-CoA + NAD(+)  (intracellular)
   Genes: AciX9_0500

Subsystem: Lysine degradation